Generated by homology with MetaCyc database (JunGeng/Microbiota-D3), a genome-scale metabolic model of Streptococcus equinus: subsystems with one or two reactions (part 1 of 4)

- (S)-lactate + NAD+ ⇌ NADH + H+ + pyruvate in the system. L-lactate dehydrogenase (EC 1.1.1.27), encoded by WP_021142538.1 or ACN0NP_RS00050.
Subsystem: pyruvate fermentation to lactate

- isopentenyl diphosphate ⇌ dimethylallyl diphosphate in the system. isopentenyl-diphosphate Delta-isomerase;isopentenyl-diphosphate delta-isomerase;isopentenyl diphosphate isomerase;isopentenyl pyrophosphate isomerase;IPP isomerase (EC 5.3.3.2), encoded by WP_045797843.1.
Subsystem: all-trans-farnesol biosynthesis

- isopentenyl diphosphate ⇌ dimethylallyl diphosphate in the system. isopentenyl-diphosphate Delta-isomerase;isopentenyl-diphosphate delta-isomerase;isopentenyl diphosphate isomerase;isopentenyl pyrophosphate isomerase;IPP isomerase (EC 5.3.3.2), encoded by WP_045797843.1.
Subsystem: bisabolene biosynthesis (engineered)

- isopentenyl diphosphate ⇌ dimethylallyl diphosphate in the system. isopentenyl-diphosphate Delta-isomerase;isopentenyl-diphosphate delta-isomerase;isopentenyl diphosphate isomerase;isopentenyl pyrophosphate isomerase;IPP isomerase (EC 5.3.3.2), encoded by WP_045797843.1.
- acetoacetyl-CoA + acetyl-CoA + H2O ⇌ (S)-3-hydroxy-3-methylglutaryl-CoA + CoA + H+ in the system. hydroxymethylglutaryl CoA synthase;hydroxymethylglutaryl-CoA synthase;hydroxymethyl glutaryl-CoA synthase (EC 2.3.3.10), encoded by WP_045797846.1.
Subsystem: mevalonate pathway III (archaea)

- isopentenyl diphosphate ⇌ dimethylallyl diphosphate in the system. isopentenyl-diphosphate Delta-isomerase;isopentenyl-diphosphate delta-isomerase;isopentenyl diphosphate isomerase;isopentenyl pyrophosphate isomerase;IPP isomerase (EC 5.3.3.2), encoded by WP_045797843.1.
Subsystem: mono-trans, poly-cis decaprenyl phosphate biosynthesis

- isopentenyl diphosphate ⇌ dimethylallyl diphosphate in the system. isopentenyl-diphosphate Delta-isomerase;isopentenyl-diphosphate delta-isomerase;isopentenyl diphosphate isomerase;isopentenyl pyrophosphate isomerase;IPP isomerase (EC 5.3.3.2), encoded by WP_045797843.1.
Subsystem: trans, trans-farnesyl diphosphate biosynthesis

- adenosine + H+ + H2O → ammonium + inosine in the system. adenosine deaminase (EC 3.5.4.4), encoded by WP_045797738.1.
- inosine + phosphate ⇌ hypoxanthine + alpha-D-ribose-1-phosphate in the system. inosine phosphorylase (EC 2.4.2.1), encoded by WP_004231324.1 or WP_024344726.1. PMID 11337031.
Subsystem: adenosine nucleotides degradation II

- IMP + NAD+ + H2O ⇌ NADH + H+ + XMP in the system. IMP dehydrogenase;inosine-5'-monophosphate dehydrogenase;inosine 5'-monophosphate dehydrogenase (EC 1.1.1.205), encoded by guaB.
- phosphate + xanthosine → alpha-D-ribose-1-phosphate + xanthine in the system. xanthosine phosphorylase;purine nucleoside phosphorylase (EC 2.4.2.1), encoded by WP_004231324.1. PMID 11337031, 12180982.
Subsystem: inosine 5'-phosphate degradation

- hypoxanthine + 5-phospho-alpha-D-ribose 1-diphosphate → IMP + diphosphate in the system. hypoxanthine phosphoribosyltransferase (EC 2.4.2.8), encoded by hpt.
- adenine + 5-phospho-alpha-D-ribose 1-diphosphate → AMP + diphosphate in the system. adenine phosphoribosyltransferase (EC 2.4.2.7), encoded by ACN0NP_RS08275.
Subsystem: adenine salvage

- ATP + bacimethrin → AMP + bacimethrin pyrophosphate + H+ in the system. bacimethrin diphosphokinase, encoded by WP_033152081.1. PMID 24654570.
Subsystem: bacimethrin and bacimethrin pyrophosphate biosynthesis

- (R)-glycerate + NAD(P)+ ⇌ NADH-P-OR-NOP + hydroxypyruvate + H+ in the system. hydroxypyruvate reductase;hydroxypyruvate oxidoreductase;hydroxypyruvate reductase Me (EC 1.1.1.81), encoded by WP_045798061.1.
Subsystem: L-serine biosynthesis II

- L-cysteine + -Cys- → L-alanine + 3-disulfanylalanine residue in the system. cysteine desulfurase;L-cysteine desulfurase (EC 2.8.1.7), encoded by WP_024343899.1.
Subsystem: [2Fe-2S] iron-sulfur cluster biosynthesis

- acetoacetyl-CoA + acetyl-CoA + H2O ⇌ (S)-3-hydroxy-3-methylglutaryl-CoA + CoA + H+ in the system. hydroxymethylglutaryl CoA synthase;hydroxymethylglutaryl-CoA synthase;hydroxymethyl glutaryl-CoA synthase (EC 2.3.3.10), encoded by WP_045797846.1.
Subsystem: ferrichrome A biosynthesis

- acetoacetyl-CoA + acetyl-CoA + H2O ⇌ (S)-3-hydroxy-3-methylglutaryl-CoA + CoA + H+ in the system. hydroxymethylglutaryl CoA synthase;hydroxymethylglutaryl-CoA synthase;hydroxymethyl glutaryl-CoA synthase (EC 2.3.3.10), encoded by WP_045797846.1.
Subsystem: ketogenesis

- ATP + L-homoserine → ADP + O-phospho-L-homoserine + H+ in the system. homoserine kinase (EC 2.7.1.39), encoded by WP_045798541.1.
- 2-iminopropanoate + H2O → ammonium + pyruvate in the system. 2-iminopropanoate deaminase (EC 3.5.99.10), encoded by ACN0NP_RS01775.
Subsystem: L-methionine biosynthesis II (plants)

- ATP + L-homoserine → ADP + O-phospho-L-homoserine + H+ in the system. homoserine kinase (EC 2.7.1.39), encoded by WP_045798541.1.
- O-phospho-L-homoserine + H2O → phosphate + L-threonine in the system. threonine synthase (EC 4.2.3.1), encoded by WP_045798336.1.
Subsystem: L-threonine biosynthesis

- 5-METHYL-THF-GLU-N + L-homocysteine → L-methionine + H4PteGlun in the system. cob(I)alamin-dependent methionine synthase (EC 2.1.1.13), encoded by WP_045797811.1.
Subsystem: L-methionine biosynthesis III

- 5-METHYL-THF-GLU-N + L-homocysteine → L-methionine + H4PteGlun in the system. cob(I)alamin-dependent methionine synthase (EC 2.1.1.13), encoded by WP_045797811.1.
- S-methyl-L-methionine + L-homocysteine → 2 L-methionine + H+ in the system. homocysteine S-methyltransferase;S-methylmethionine homocysteine methyltransferase;S-methyl-L-methionine:homocysteine S-methyltransferase;S-methylmethionine:homocysteine S-methyltransferase (EC 2.1.1.10), encoded by WP_045797849.1.
Subsystem: L-methionine salvage from L-homocysteine

- 4-(beta-D-ribofuranosyl)-N-succinylaminobenzene 5'-phosphate → 4-(beta-D-ribofuranosyl)aminobenzene-5'-phosphate + fumarate in the system. 4-(beta-D-ribofuranosyl)-N-succinylaminobenzene 5'-phosphate lyase, encoded by purB.
Subsystem: tetrahydromethanopterin biosynthesis

- coproporphyrinogen III + 2 S-Adenosyl-L-methionine → 2 CO2 + 2 5'-deoxyadenosine + 2 L-methionine + protoporphyrinogen IX in the system. coproporphyrinogen dehydrogenase;coproporphyrinogen III dehydrogenase (EC 1.3.98.3), encoded by WP_045797750.1.
Subsystem: 3,8-divinyl-chlorophyllide a biosynthesis II (anaerobic)

- coproporphyrinogen III + 2 S-Adenosyl-L-methionine → 2 CO2 + 2 5'-deoxyadenosine + 2 L-methionine + protoporphyrinogen IX in the system. coproporphyrinogen dehydrogenase;coproporphyrinogen III dehydrogenase (EC 1.3.98.3), encoded by WP_045797750.1.
Subsystem: heme b biosynthesis II (anaerobic)

- (7,8-dihydropterin-6-yl)methyl diphosphate + 4-aminobenzoate → 7,8-dihydropteroate + diphosphate in the system. (2-amino-4-hydroxy-7,8-dihydropteridin-6-yl)methyl-diphosphate:4-aminobenzoate 2-amino-4-hydroxydihydropteridine-6-methenyltransferase;dihydropteroate synthase (EC 2.5.1.15), encoded by WP_045797853.1.
- 7,8-dihydropteroate + ATP + L-glutamate → ADP + 7,8-dihydrofolate monoglutamate + H+ + phosphate in the system. dihydrofolate synthetase;folylpolyglutamate synthase (EC 6.3.2.12), encoded by WP_045797798.1 or WP_045797852.1.
Subsystem: tetrahydrofolate biosynthesis

- 6-(hydroxymethyl)-7,8-dihydropterin + ATP → AMP + (7,8-dihydropterin-6-yl)methyl diphosphate + H+ in the system. 2-amino-4-hydroxy-6-hydroxymethyldihydropteridine pyrophosphokinase;ATP:2-amino-4-hydroxy-6-hydroxymethyl-7,8-dihydropteridine 6-diphosphotransferase;2-amino-4-hydroxy-6-hydroxymethyldihydropteridine diphosphokinase;6-hydroxymethyl-7,8-dihydropterin pyrophosphokinase (EC 2.7.6.3), encoded by WP_045797855.1.
Subsystem: 6-hydroxymethyl-dihydropterin diphosphate biosynthesis I

- 6-(hydroxymethyl)-7,8-dihydropterin + ATP → AMP + (7,8-dihydropterin-6-yl)methyl diphosphate + H+ in the system. 2-amino-4-hydroxy-6-hydroxymethyldihydropteridine pyrophosphokinase;ATP:2-amino-4-hydroxy-6-hydroxymethyl-7,8-dihydropteridine 6-diphosphotransferase;2-amino-4-hydroxy-6-hydroxymethyldihydropteridine diphosphokinase;6-hydroxymethyl-7,8-dihydropterin pyrophosphokinase (EC 2.7.6.3), encoded by WP_045797855.1.
Subsystem: 6-hydroxymethyl-dihydropterin diphosphate biosynthesis II (Methanocaldococcus)

- 6-(hydroxymethyl)-7,8-dihydropterin + ATP → AMP + (7,8-dihydropterin-6-yl)methyl diphosphate + H+ in the system. 2-amino-4-hydroxy-6-hydroxymethyldihydropteridine pyrophosphokinase;ATP:2-amino-4-hydroxy-6-hydroxymethyl-7,8-dihydropteridine 6-diphosphotransferase;2-amino-4-hydroxy-6-hydroxymethyldihydropteridine diphosphokinase;6-hydroxymethyl-7,8-dihydropterin pyrophosphokinase (EC 2.7.6.3), encoded by WP_045797855.1.
- GTP + 3 H2O → 2,5-diamino-6-(5-phospho-D-ribosylamino)pyrimidin-4(3H)-one + formate + diphosphate + 2 H+ in the system. GTP cyclohydrolase II (EC 3.5.4.25), encoded by WP_045798098.1.
Subsystem: 6-hydroxymethyl-dihydropterin diphosphate biosynthesis III (Chlamydia)

- 6-(hydroxymethyl)-7,8-dihydropterin + ATP → AMP + (7,8-dihydropterin-6-yl)methyl diphosphate + H+ in the system. 2-amino-4-hydroxy-6-hydroxymethyldihydropteridine pyrophosphokinase;ATP:2-amino-4-hydroxy-6-hydroxymethyl-7,8-dihydropteridine 6-diphosphotransferase;2-amino-4-hydroxy-6-hydroxymethyldihydropteridine diphosphokinase;6-hydroxymethyl-7,8-dihydropterin pyrophosphokinase (EC 2.7.6.3), encoded by WP_045797855.1.
Subsystem: 6-hydroxymethyl-dihydropterin diphosphate biosynthesis IV (Plasmodium)

- 6-(hydroxymethyl)-7,8-dihydropterin + ATP → AMP + (7,8-dihydropterin-6-yl)methyl diphosphate + H+ in the system. 2-amino-4-hydroxy-6-hydroxymethyldihydropteridine pyrophosphokinase;ATP:2-amino-4-hydroxy-6-hydroxymethyl-7,8-dihydropteridine 6-diphosphotransferase;2-amino-4-hydroxy-6-hydroxymethyldihydropteridine diphosphokinase;6-hydroxymethyl-7,8-dihydropterin pyrophosphokinase (EC 2.7.6.3), encoded by WP_045797855.1.
Subsystem: 6-hydroxymethyl-dihydropterin diphosphate biosynthesis V (Pyrococcus)

- guanosine + phosphate ⇌ guanine + alpha-D-ribose-1-phosphate in the system. guanosine phosphorylase (EC 2.4.2.15, 2.4.2.1), encoded by WP_004231324.1 or WP_024344726.1.
- guanine + 5-phospho-alpha-D-ribose 1-diphosphate → GMP + diphosphate in the system. guanine phosphoribosyltransferase (EC 2.4.2.8), encoded by hpt.
Subsystem: guanine and guanosine salvage

- guanine + 5-phospho-alpha-D-ribose 1-diphosphate → GMP + diphosphate in the system. guanine phosphoribosyltransferase (EC 2.4.2.8), encoded by hpt.
Subsystem: guanine and guanosine salvage II

- 4-(methylsulfanyl)-2-oxobutanoate + L-glutamine ⇌ 2-oxoglutaramate + L-methionine in the system. 2-oxo-4-methylthiobutanoate-glutamine aminotransferase;2-oxo-4-methylthiobutanoate aminotransferase, encoded by WP_045798108.1.
- 2-oxoglutaramate + H2O → 2-oxoglutarate + ammonium in the system. 2-oxoglutaramate amidase;2-oxoglutaramate omega-amidase;2-ketoglutaramate amidase (EC 3.5.1.111), encoded by WP_045798109.1. PMID 21288482.
Subsystem: S-methyl-5-thio-alpha-D-ribose 1-phosphate degradation I

- an oxidized electron carrier + glycine + GTP + (-)CH2H4folate + H2O + a tRNA uridine34 → DIHYDROFOLATE-GLU-N + A(H2) + GDP + 2 H+ + phosphate + 5-carbo-me-ami-me-ur-34-tRNALeu in the system. 5-carboxymethylaminomethyluridineuridine-[tRNA] synthase;5-carboxymethylaminomethyluridine-tRNA synthase, encoded by mnmG.
- L-cysteine + -Cys- → L-alanine + C15812 in the system. cysteine desulfurase;L-cysteine:[protein cysteine] sulfurtransferase, encoded by WP_024343899.1 or WP_045797974.1.
Subsystem: tRNA-uridine 2-thiolation (yeast mitochondria)

- (R)-S-lactoylglutathione + H2O → (R)-lactate + glutathione + H+ in the system. S-lactoylglutathione hydrolase;glyoxalase II (cytoplasmic);hydroxyacylglutathione hydrolase (EC 3.1.2.6), encoded by WP_045797711.1 or WP_045798397.1.
Subsystem: methylglyoxal degradation I

- L-serine + H4PteGlun ⇌ glycine + (-)CH2H4folate + H2O in the system. serine hydroxymethyltransferase;5,10-methylenetetrahydrofolate:glycine hydroxymethyltransferase (EC 2.1.2.1), encoded by WP_045797963.1.
- ATP + formate + H4PteGlun ⇌ ADP + FORMYL-THF-GLU-N + phosphate in the system. formate--tetrahydrofolate ligase;formate:tetrahydrofolate ligase;formyltetrahydrofolate synthetase;formate:tetrahydropteroylpolyglutamate ligase;formate-tetrahydrofolate ligase (EC 6.3.4.3), encoded by WP_045797909.1.
Subsystem: folate polyglutamylation

- L-serine + H4PteGlun ⇌ glycine + (-)CH2H4folate + H2O in the system. serine hydroxymethyltransferase;5,10-methylenetetrahydrofolate:glycine hydroxymethyltransferase (EC 2.1.2.1), encoded by WP_045797963.1.
- 2-iminopropanoate + H2O → ammonium + pyruvate in the system. 2-iminopropanoate deaminase (EC 3.5.99.10), encoded by ACN0NP_RS01775.
Subsystem: glycine betaine degradation I

- L-serine + H4PteGlun ⇌ glycine + (-)CH2H4folate + H2O in the system. serine hydroxymethyltransferase;5,10-methylenetetrahydrofolate:glycine hydroxymethyltransferase (EC 2.1.2.1), encoded by WP_045797963.1.
Subsystem: glycine betaine degradation II (mammalian)

- L-serine + H4PteGlun ⇌ glycine + (-)CH2H4folate + H2O in the system. serine hydroxymethyltransferase;5,10-methylenetetrahydrofolate:glycine hydroxymethyltransferase (EC 2.1.2.1), encoded by WP_045797963.1.
Subsystem: glycine biosynthesis I

- L-serine + H4PteGlun ⇌ glycine + (-)CH2H4folate + H2O in the system. serine hydroxymethyltransferase;5,10-methylenetetrahydrofolate:glycine hydroxymethyltransferase (EC 2.1.2.1), encoded by WP_045797963.1.
Subsystem: photorespiration

- glycerone phosphate + NADH-P-OR-NOP + H+ → sn-glycerol 3-phosphate + NAD(P)+ in the system. glycerol-3-phosphate dehydrogenase (EC 1.1.1.94), encoded by ACN0NP_RS04050.
- CTP + 1-acyl-2-hexadecenoyl-sn-glycero-3-phosphate + H+ → CDP-DAG + diphosphate in the system. phosphatidate cytidylyltransferase;CTP:phosphatidate cytidyltransferase;CDP-diacylglycerol synthase (EC 2.7.7.41), encoded by WP_021141602.1.
Subsystem: CDP-diacylglycerol biosynthesis I

- glycerone phosphate + NADH-P-OR-NOP + H+ → sn-glycerol 3-phosphate + NAD(P)+ in the system. glycerol-3-phosphate dehydrogenase (EC 1.1.1.94), encoded by ACN0NP_RS04050.
Subsystem: glucosylglycerol biosynthesis

- ATP + L-glutamate → ADP + gamma-L-glutamyl 5-phosphate in the system. glutamate 5-kinase;gamma-glutamyl kinase (EC 2.7.2.11), encoded by WP_045798193.1.
- gamma-L-glutamyl 5-phosphate + NADPH + H+ → L-glutamate-5-semialdehyde + NADP+ + phosphate in the system. glutamate-5-semialdehyde dehydrogenase;gamma-glutamyl phosphate reductase (EC 1.2.1.41), encoded by WP_027968124.1.
Subsystem: L-Ndelta-acetylornithine biosynthesis

- ATP + L-glutamate → ADP + gamma-L-glutamyl 5-phosphate in the system. glutamate 5-kinase;gamma-glutamyl kinase (EC 2.7.2.11), encoded by WP_045798193.1.
- gamma-L-glutamyl 5-phosphate + NADPH + H+ → L-glutamate-5-semialdehyde + NADP+ + phosphate in the system. glutamate-5-semialdehyde dehydrogenase;gamma-glutamyl phosphate reductase (EC 1.2.1.41), encoded by WP_027968124.1.
Subsystem: L-citrulline biosynthesis

- ATP + L-glutamate → ADP + gamma-L-glutamyl 5-phosphate in the system. glutamate 5-kinase;gamma-glutamyl kinase (EC 2.7.2.11), encoded by WP_045798193.1.
- gamma-L-glutamyl 5-phosphate + NADPH + H+ → L-glutamate-5-semialdehyde + NADP+ + phosphate in the system. glutamate-5-semialdehyde dehydrogenase;gamma-glutamyl phosphate reductase (EC 1.2.1.41), encoded by WP_027968124.1.
Subsystem: L-ornithine biosynthesis II

- 6-carboxy-5,6,7,8-tetrahydropterin + H+ → ammonium + 7-carboxy-7-deazaguanine in the system. 7-carboxy-7-deazaguanine synthase (EC 4.3.99.3), encoded by WP_045797823.1.
- ammonium + ATP + 7-carboxy-7-deazaguanine → preQ0 + ADP + H+ + phosphate + H2O in the system. 7-cyano-7-deazaguanine synthase (EC 6.3.4.20), encoded by WP_045797822.1.
Subsystem: preQ0 biosynthesis

- L-glutamate + NADP+ + H2O ⇌ 2-oxoglutarate + ammonium + NADPH + H+ in the system. glutamate dehydrogenase 1 (NADP-dependent);glutamate dehydrogenase 2 (NADP-dependent);glutamate dehydrogenase (NADP-dependent);L-glutamate:NADP+ oxidoreductase (deaminating) (EC 1.4.1.4), encoded by gdhA or WP_045798445.1.
Subsystem: L-glutamate biosynthesis III

- L-glutamate + NADP+ + H2O ⇌ 2-oxoglutarate + ammonium + NADPH + H+ in the system. glutamate dehydrogenase 1 (NADP-dependent);glutamate dehydrogenase 2 (NADP-dependent);glutamate dehydrogenase (NADP-dependent);L-glutamate:NADP+ oxidoreductase (deaminating) (EC 1.4.1.4), encoded by gdhA or WP_045798445.1.
Subsystem: nitrate reduction V (assimilatory)

- L-glutamate + NADP+ + H2O ⇌ 2-oxoglutarate + ammonium + NADPH + H+ in the system. glutamate dehydrogenase 1 (NADP-dependent);glutamate dehydrogenase 2 (NADP-dependent);glutamate dehydrogenase (NADP-dependent);L-glutamate:NADP+ oxidoreductase (deaminating) (EC 1.4.1.4), encoded by gdhA or WP_045798445.1.
Subsystem: nitrate reduction VI (assimilatory)

- NADPH + glutathione disulfide + H+ → 2 glutathione + NADP+ in the system. glutathione reductase (EC 1.8.1.7), encoded by WP_045797893.1.
Subsystem: glutathione-peroxide redox reactions

- ATP + D-Glucose → ADP + D-glucose-6-phosphate + H+ in the system. glucokinase;alpha-D-glucopyranose 6-kinase;ATP:D-glucose 6-phosphotransferase;hexokinase (EC 2.7.1.1, 2.7.1.2), encoded by ACN0NP_RS07400 or WP_045798122.1 or WP_045798266.1 or WP_045798514.1.
Subsystem: GDP-glucose biosynthesis

- ATP + D-Glucose → ADP + D-glucose-6-phosphate + H+ in the system. glucokinase;alpha-D-glucopyranose 6-kinase;ATP:D-glucose 6-phosphotransferase;hexokinase (EC 2.7.1.1, 2.7.1.2), encoded by ACN0NP_RS07400 or WP_045798122.1 or WP_045798266.1 or WP_045798514.1.
- D-glucose-6-phosphate ⇌ beta-D-fructofuranose 6-phosphate in the system. phosphohexose isomerase;phosphoglucose isomerase;glucose-6-phosphate isomerase;Glucose-6-phosphate isomerase;glucose 6-phosphate isomerase (EC 5.3.1.9), encoded by ACN0NP_RS04080.
Subsystem: UDP-N-acetyl-D-galactosamine biosynthesis II

- ATP + D-Glucose → ADP + D-glucose-6-phosphate + H+ in the system. glucokinase;alpha-D-glucopyranose 6-kinase;ATP:D-glucose 6-phosphotransferase;hexokinase (EC 2.7.1.1, 2.7.1.2), encoded by ACN0NP_RS07400 or WP_045798122.1 or WP_045798266.1 or WP_045798514.1.
- D-glucose-6-phosphate ⇌ beta-D-fructofuranose 6-phosphate in the system. phosphohexose isomerase;phosphoglucose isomerase;glucose-6-phosphate isomerase;Glucose-6-phosphate isomerase;glucose 6-phosphate isomerase (EC 5.3.1.9), encoded by ACN0NP_RS04080.
Subsystem: UDP-N-acetyl-D-glucosamine biosynthesis II

- ATP + D-Glucose → ADP + D-glucose-6-phosphate + H+ in the system. glucokinase;alpha-D-glucopyranose 6-kinase;ATP:D-glucose 6-phosphotransferase;hexokinase (EC 2.7.1.1, 2.7.1.2), encoded by ACN0NP_RS07400 or WP_045798122.1 or WP_045798266.1 or WP_045798514.1.
Subsystem: glucose and glucose-1-phosphate degradation

- ATP + D-Glucose → ADP + D-glucose-6-phosphate + H+ in the system. glucokinase;alpha-D-glucopyranose 6-kinase;ATP:D-glucose 6-phosphotransferase;hexokinase (EC 2.7.1.1, 2.7.1.2), encoded by ACN0NP_RS07400 or WP_045798122.1 or WP_045798266.1 or WP_045798514.1.
- D-Glucose + maltotetraose ⇌ Maltose + maltotriose in the system. amylomaltase;maltotriose alpha-1,4-glucanotransferase;maltotriose 4-alpha-glucanotransferase;maltotriose alpha-1,4-D-glucanotransferase (EC 2.4.1.25), encoded by WP_045797772.1.
Subsystem: glycogen degradation I

- alpha,alpha-trehalose 6-phosphate + H2O → D-glucose-6-phosphate + D-Glucose in the system. trehalose-6-phosphate hydrolase (EC 3.2.1.93), encoded by WP_045798253.1.
- ATP + D-Glucose → ADP + D-glucose-6-phosphate + H+ in the system. glucokinase;alpha-D-glucopyranose 6-kinase;ATP:D-glucose 6-phosphotransferase;hexokinase (EC 2.7.1.1, 2.7.1.2), encoded by ACN0NP_RS07400 or WP_045798122.1 or WP_045798266.1 or WP_045798514.1.
Subsystem: trehalose degradation I (low osmolarity)

- ATP + D-Glucose → ADP + D-glucose-6-phosphate + H+ in the system. glucokinase;alpha-D-glucopyranose 6-kinase;ATP:D-glucose 6-phosphotransferase;hexokinase (EC 2.7.1.1, 2.7.1.2), encoded by ACN0NP_RS07400 or WP_045798122.1 or WP_045798266.1 or WP_045798514.1.
Subsystem: trehalose degradation II (cytosolic)

- ATP + D-Glucose → ADP + D-glucose-6-phosphate + H+ in the system. glucokinase;alpha-D-glucopyranose 6-kinase;ATP:D-glucose 6-phosphotransferase;hexokinase (EC 2.7.1.1, 2.7.1.2), encoded by ACN0NP_RS07400 or WP_045798122.1 or WP_045798266.1 or WP_045798514.1.
- beta-D-glucopyranose 1-phosphate ⇌ beta-D-glucose 6-phosphate in the system. beta-phosphoglucomutase (EC 5.4.2.6), encoded by WP_045797722.1 or WP_045797729.1.
Subsystem: trehalose degradation IV

- ATP + D-Glucose → ADP + D-glucose-6-phosphate + H+ in the system. glucokinase;alpha-D-glucopyranose 6-kinase;ATP:D-glucose 6-phosphotransferase;hexokinase (EC 2.7.1.1, 2.7.1.2), encoded by ACN0NP_RS07400 or WP_045798122.1 or WP_045798266.1 or WP_045798514.1.
Subsystem: trehalose degradation V

- alpha-D-glucopyranose 1-phosphate + H+ + UTP ⇌ UDP-alpha-D-glucose + diphosphate in the system. UTP-glucose-1-phosphate uridylyltransferase;UTP--glucose-1-phosphate uridylyltransferase;UDP-glucose pyrophosphorylase;UTPmdashglucose-1-phosphate uridylyltransferase;UTP:glucose-1-phosphate uridylyltransferase;UDP-galactose/glucose pyrophosphorylase;UDP-D-glucose pyrophosphorylase (EC 2.7.7.64, 2.7.7.9), encoded by WP_045798411.1. PMID 16829585.
Subsystem: UDP-alpha-D-glucose biosynthesis I

- di-trans,octa-cis-undecaprenyl phosphate + UDP-N-acetyl-alpha-D-glucosamine → N-acetyl-alpha-D-glucosaminyldiphospho-ditrans,octacis-undecaprenol + UMP in the system. undecaprenyl-phosphate N-acetylglucosaminyl 1-phosphate transferase;UDP-N-acetylglucosaminemdashundecaprenyl-phosphate N-acetylglucosaminephosphotransferase (EC 2.7.8.33), encoded by WP_024344760.1.
Subsystem: Escherichia coli serotype O86 O-antigen biosynthesis

- di-trans,octa-cis-undecaprenyl phosphate + UDP-N-acetyl-alpha-D-glucosamine → N-acetyl-alpha-D-glucosaminyldiphospho-ditrans,octacis-undecaprenol + UMP in the system. undecaprenyl-phosphate N-acetylglucosaminyl 1-phosphate transferase;UDP-N-acetylglucosaminemdashundecaprenyl-phosphate N-acetylglucosaminephosphotransferase (EC 2.7.8.33), encoded by WP_024344760.1.
Subsystem: Escherichia coli serotype O9a O-antigen biosynthesis

- di-trans,octa-cis-undecaprenyl phosphate + UDP-N-acetyl-alpha-D-glucosamine → N-acetyl-alpha-D-glucosaminyldiphospho-ditrans,octacis-undecaprenol + UMP in the system. undecaprenyl-phosphate N-acetylglucosaminyl 1-phosphate transferase;UDP-N-acetylglucosaminemdashundecaprenyl-phosphate N-acetylglucosaminephosphotransferase (EC 2.7.8.33), encoded by WP_024344760.1.
Subsystem: beta-D-galactosaminyl-(1rarr3)-N-acetyl-alpha-D-galactosamine biosynthesis

- di-trans,octa-cis-undecaprenyl phosphate + UDP-N-acetyl-alpha-D-glucosamine → N-acetyl-alpha-D-glucosaminyldiphospho-ditrans,octacis-undecaprenol + UMP in the system. undecaprenyl-phosphate N-acetylglucosaminyl 1-phosphate transferase;UDP-N-acetylglucosaminemdashundecaprenyl-phosphate N-acetylglucosaminephosphotransferase (EC 2.7.8.33), encoded by WP_024344760.1.
Subsystem: enterobacterial common antigen biosynthesis

- di-trans,octa-cis-undecaprenyl phosphate + UDP-N-acetyl-alpha-D-glucosamine → N-acetyl-alpha-D-glucosaminyldiphospho-ditrans,octacis-undecaprenol + UMP in the system. undecaprenyl-phosphate N-acetylglucosaminyl 1-phosphate transferase;UDP-N-acetylglucosaminemdashundecaprenyl-phosphate N-acetylglucosaminephosphotransferase (EC 2.7.8.33), encoded by WP_024344760.1.
Subsystem: poly(3-O-beta-D-glucopyranosyl-N-acetylgalactosamine 1-phosphate) wall teichoic acid biosynthesis

- ATP + (R)-glycerate → 2-phospho-D-glycerate + ADP + H+ in the system. glycerate 2-kinase (EC 2.7.1.165), encoded by WP_045797747.1.
Subsystem: 2-O-alpha-mannosyl-D-glycerate degradation

- ATP + (R)-glycerate → 2-phospho-D-glycerate + ADP + H+ in the system. glycerate 2-kinase (EC 2.7.1.165), encoded by WP_045797747.1.
Subsystem: D-galactarate degradation I

- ATP + (R)-glycerate → 2-phospho-D-glycerate + ADP + H+ in the system. glycerate 2-kinase (EC 2.7.1.165), encoded by WP_045797747.1.
Subsystem: D-glucarate degradation I

- ATP + (R)-glycerate → 2-phospho-D-glycerate + ADP + H+ in the system. glycerate 2-kinase (EC 2.7.1.165), encoded by WP_045797747.1.
Subsystem: glycolate and glyoxylate degradation I

- 5-10-METHENYL-THF-GLU-N + H2O ⇌ FORMYL-THF-GLU-N + H+ in the system. methenyl tetrahydrofolate cyclohydrolase;methenyltetrahydrofolate cyclohydrolase;5,10-methenyltetrahydrofolate 5-hydrolase (decyclizing);5,10-methenyl-tetrahydropteroyl-[gamma-Glu] 5-hydrolase (decyclizing) (EC 3.5.4.9), encoded by WP_045798140.1.
- N1-(5-phospho-beta-D-ribosyl)glycinamide + FORMYL-THF-GLU-N ⇌ N2-formyl-N1-(5-phospho-beta-D-ribosyl)glycinamide + H+ + H4PteGlun in the system. phosphoribosylglycinamide formyltransferase (EC 2.1.2.2), encoded by WP_045798341.1.
Subsystem: tetrahydrofolate salvage from 5,10-methenyltetrahydrofolate

- hydrogencarbonate + H+ ⇌ CO2 + H2O in the system. carbonic anhydrase;carbonate dehydratase;beta-carbonic anhydrase (EC 4.2.1.1), encoded by WP_045798413.1. PMID 2433278.
- hydrogencarbonate + phosphoenolpyruvate → oxaloacetate + phosphate in the system. phosphoenolpyruvate carboxylase (EC 4.1.1.31), encoded by WP_027968523.1.
Subsystem: C4 photosynthetic carbon assimilation cycle, NADP-ME type

- hydrogencarbonate + H+ ⇌ CO2 + H2O in the system. carbonic anhydrase;carbonate dehydratase;beta-carbonic anhydrase (EC 4.2.1.1), encoded by WP_045798413.1. PMID 2433278.
- hydrogencarbonate + phosphoenolpyruvate → oxaloacetate + phosphate in the system. phosphoenolpyruvate carboxylase (EC 4.1.1.31), encoded by WP_027968523.1.
Subsystem: CO2 fixation into oxaloacetate (anaplerotic)

- hydrogencarbonate + H+ ⇌ CO2 + H2O in the system. carbonic anhydrase;carbonate dehydratase;beta-carbonic anhydrase (EC 4.2.1.1), encoded by WP_045798413.1. PMID 2433278.
Subsystem: cyanate degradation

- guanosine + phosphate ⇌ guanine + alpha-D-ribose-1-phosphate in the system. guanosine phosphorylase (EC 2.4.2.15, 2.4.2.1), encoded by WP_004231324.1 or WP_024344726.1.
Subsystem: guanosine nucleotides degradation III

- alpha-D-galactopyranose + ATP ⇌ ADP + alpha-D-galactose 1-phosphate + H+ in the system. galactokinase (EC 2.7.1.6), encoded by WP_021141595.1.
- UDP-alpha-D-glucose ⇌ UDP-alpha-D-galactose in the system. UDP-glucose 4-epimerase;UDP-galactose 4-epimerase;UDP-D-glucose/UDP-D-galactose 4-epimerase;UDP-glucose-4-epimerase (EC 5.1.3.2), encoded by galE.
Subsystem: D-galactose detoxification

- 2-iminopropanoate + H2O → ammonium + pyruvate in the system. 2-iminopropanoate deaminase (EC 3.5.99.10), encoded by ACN0NP_RS01775.
Subsystem: D-serine degradation

- 2-iminopropanoate + H2O → ammonium + pyruvate in the system. 2-iminopropanoate deaminase (EC 3.5.99.10), encoded by ACN0NP_RS01775.
Subsystem: L-cysteine degradation II

- 2-iminopropanoate + H2O → ammonium + pyruvate in the system. 2-iminopropanoate deaminase (EC 3.5.99.10), encoded by ACN0NP_RS01775.
Subsystem: L-serine degradation

- 2-iminopropanoate + H2O → ammonium + pyruvate in the system. 2-iminopropanoate deaminase (EC 3.5.99.10), encoded by ACN0NP_RS01775.
Subsystem: L-tryptophan degradation II (via pyruvate)

- 2-iminopropanoate + H2O → ammonium + pyruvate in the system. 2-iminopropanoate deaminase (EC 3.5.99.10), encoded by ACN0NP_RS01775.
Subsystem: felinine and 3-methyl-3-sulfanylbutan-1-ol biosynthesis

- 2-iminopropanoate + H2O → ammonium + pyruvate in the system. 2-iminopropanoate deaminase (EC 3.5.99.10), encoded by ACN0NP_RS01775.
- CPD-6262 + H2O → glycine + S-Substituted-L-Cysteines in the system. [Cys-Gly]-S-conjugate dipeptidase;cysteinylglycine-(S) conjugate dipeptidase, encoded by WP_045797898.1.
Subsystem: glutathione-mediated detoxification I

- 2-iminobutanoate + H+ + H2O → 2-oxobutanoate + ammonium in the system. 2-iminobutanoate deaminase (EC 3.5.99.10), encoded by ACN0NP_RS01775.
Subsystem: L-cysteine biosynthesis III (from L-homocysteine)

- 2-iminobutanoate + H+ + H2O → 2-oxobutanoate + ammonium in the system. 2-iminobutanoate deaminase (EC 3.5.99.10), encoded by ACN0NP_RS01775.
Subsystem: L-methionine degradation II

- 2-iminobutanoate + H+ + H2O → 2-oxobutanoate + ammonium in the system. 2-iminobutanoate deaminase (EC 3.5.99.10), encoded by ACN0NP_RS01775.
Subsystem: L-threonine degradation I

- 2-iminobutanoate + H+ + H2O → 2-oxobutanoate + ammonium in the system. 2-iminobutanoate deaminase (EC 3.5.99.10), encoded by ACN0NP_RS01775.
Subsystem: hypoglycin biosynthesis

- ATP + beta-D-fructofuranose → ADP + beta-D-fructofuranose 6-phosphate + H+ in the system. fructokinase;ATP:D-fructose 6-phosphotransferase;manno(fructo)kinase (EC 2.7.1.4), encoded by WP_045798486.1.
Subsystem: D-sorbitol degradation I

- ATP + beta-D-fructofuranose → ADP + beta-D-fructofuranose 6-phosphate + H+ in the system. fructokinase;ATP:D-fructose 6-phosphotransferase;manno(fructo)kinase (EC 2.7.1.4), encoded by WP_045798486.1.
Subsystem: mannitol cycle

- ATP + beta-D-fructofuranose → ADP + beta-D-fructofuranose 6-phosphate + H+ in the system. fructokinase;ATP:D-fructose 6-phosphotransferase;manno(fructo)kinase (EC 2.7.1.4), encoded by WP_045798486.1.
- D-glucose-6-phosphate ⇌ beta-D-fructofuranose 6-phosphate in the system. phosphohexose isomerase;phosphoglucose isomerase;glucose-6-phosphate isomerase;Glucose-6-phosphate isomerase;glucose 6-phosphate isomerase (EC 5.3.1.9), encoded by ACN0NP_RS04080.
Subsystem: sucrose degradation IV (sucrose phosphorylase)

- ATP + beta-D-fructofuranose → ADP + beta-D-fructofuranose 6-phosphate + H+ in the system. fructokinase;ATP:D-fructose 6-phosphotransferase;manno(fructo)kinase (EC 2.7.1.4), encoded by WP_045798486.1.
Subsystem: sucrose degradation VII (sucrose 3-dehydrogenase)

- 4-(gamma-L-glutamylamino)butanoate + H2O → 4-aminobutanoate + L-glutamate in the system. gamma-glutamyl-gamma-aminobutyrate hydrolase (EC 3.5.1.94), encoded by WP_045798506.1.
Subsystem: putrescine degradation II

- isopentenyl diphosphate + (2E,6E)-farnesyl diphosphate → geranylgeranyl diphosphate + diphosphate in the system. geranylgeranyl pyrophosphate synthase;geranylgeranyl diohosphate synthase;geranylgeranyl diphosphate synthase;omega,E,E,E-geranyl-geranyl diphosphate synthase;farnesyltranstransferase;fusicoccadiene synthase (EC 2.5.1.29), encoded by WP_045798134.1.
Subsystem: brassicicene C biosynthesis

- isopentenyl diphosphate + (2E,6E)-farnesyl diphosphate → geranylgeranyl diphosphate + diphosphate in the system. geranylgeranyl pyrophosphate synthase;geranylgeranyl diohosphate synthase;geranylgeranyl diphosphate synthase;omega,E,E,E-geranyl-geranyl diphosphate synthase;farnesyltranstransferase;fusicoccadiene synthase (EC 2.5.1.29), encoded by WP_045798134.1.
Subsystem: fusicoccin A biosynthesis

- isopentenyl diphosphate + (2E,6E)-farnesyl diphosphate → geranylgeranyl diphosphate + diphosphate in the system. geranylgeranyl pyrophosphate synthase;geranylgeranyl diohosphate synthase;geranylgeranyl diphosphate synthase;omega,E,E,E-geranyl-geranyl diphosphate synthase;farnesyltranstransferase;fusicoccadiene synthase (EC 2.5.1.29), encoded by WP_045798134.1.
Subsystem: geranylgeranyl diphosphate biosynthesis